Glycerophospholipid metabolism in an organism or community that the file does not name (part 1 of 2)
Subsystem of MegaModel for ASV00004;seqs=6473178;samples=1764 from 2 members (ModelSEED/MicrobiomeNotebooks), a genome-scale metabolic model of an organism or community that the file does not name. It holds 152 reactions and 16 genes.
The model file names no subsystems; reactions are grouped by the subsystem or pathway that their identifiers have in BiGG, VMH, KEGG or MetaCyc, so a group may be only a fragment of its pathway.

1. 14-methyl-hexa-decanoyl-ACP[acyl-carrier-protein] transferase (AIHPDCOATA), EC 2.3.1.180
   14-methyl-hexa-decanoyl-ACP + CoA <-> acyl carrier protein + fa12coa,Anteiso-C17:0 CoA Anteisoheptadecanoyl-CoA  (cytosol)
   Genes: C0L91_RS06160

2. 2-methylbutanoyl-CoA[acyl-carrier-protein] transferase (2MBCOATA), EC 2.3.1.180
   2-methylbutanoyl-CoA(4-) + acyl carrier protein <-> 2-methylbutanoyl-ACP,2-methylbutyryl-ACP + CoA  (cytosol)
   Genes: C0L91_RS06160

3. 12-methyl-tetra-decanoyl-ACP[acyl-carrier-protein] transferase (AIPDCOATA), EC 2.3.1.180
   12-methyl-tetra-decanoyl-ACP + CoA <-> acyl carrier protein + fa4coa,Anteiso-C15:0 CoA Anteisopentadecanoyl-CoA  (cytosol)
   Genes: C0L91_RS06160

4. 2-methylpropionyl-CoA[acyl-carrier-protein] transferase (IBCOATA), EC 2.3.1.180
   isobutyryl-CoA(4-) + acyl carrier protein <-> 2-methylpropionyl-ACP,isobutyryl-ACP + CoA  (cytosol)
   Genes: C0L91_RS06160

5. 14-methyl-pentadecanoyl-ACP[acyl-carrier-protein] transferase (IHDCOATA), EC 2.3.1.180
   14-methyl-pentadecanoyl-ACP + CoA <-> acyl carrier protein + fa6coa,Iso-C16:0 CoA Isohexadecanoyl-CoA  (cytosol)
   Genes: C0L91_RS06160

6. 15-methyl-hexa-decanoyl-ACP[acyl-carrier-protein] transferase (IHPDCOATA), EC 2.3.1.180
   15-methyl-hexa-decanoyl-ACP + CoA <-> acyl carrier protein + fa11coa, Iso-C17:0 CoA Isoheptadecanoyl-CoA  (cytosol)
   Genes: C0L91_RS06160

7. 13-methyl-tetra-decanoyl-ACP[acyl-carrier-protein] transferase (IPDCOATA), EC 2.3.1.180
   13-methyl-tetra-decanoyl-ACP + CoA <-> acyl carrier protein + fa3coa,Iso-C15:0 CoA Isopentadecanoyl-CoA  (cytosol)
   Genes: C0L91_RS06160

8. 12-methyl-tridecanoyl-ACP[acyl-carrier-protein] transferase (ITDCOATA), EC 2.3.1.180
   12-methyl-tridecanoyl-ACP + CoA <-> acyl carrier protein + fa1coa,Iso-C14:0 CoA Isotetradecanoyl-CoA  (cytosol)
   Genes: C0L91_RS06160

9. 3-methylbutanoyl-CoA[acyl-carrier-protein] transferase (IVCOATA), EC 2.3.1.180
   Isovaleryl-CoA + acyl carrier protein <-> 3-methylbutanoyl-ACP,isovaleryl-ACP + CoA  (cytosol)
   Genes: C0L91_RS06160

10. hexadecanoyl-ACP[acyl-carrier-protein] transferase (PMTCOATA), EC 2.3.1.180
   CoA + Palmitoyl-ACP (n-C16:0ACP) <-> acyl carrier protein + Palmitoyl-CoA (n-C16:0CoA)  (cytosol)
   Genes: C0L91_RS06160

11. stearyl-ACP[acyl-carrier-protein] transferase (STCOATA), EC 2.3.1.180
   CoA + Octadecanoyl-ACP (n-C18:0ACP) <-> acyl carrier protein + Stearoyl-CoA (n-C18:0CoA)  (cytosol)
   Genes: C0L91_RS06160

12. tetradecanoyl-ACP[acyl-carrier-protein] transferase (TDCOATA), EC 2.3.1.180
   CoA + Myristoyl-ACP (n-C14:0ACP) <-> acyl carrier protein + Tetradecanoyl-CoA (n-C14:0CoA)  (cytosol)
   Genes: C0L91_RS06160

13. myristoyl-1-acylglycerol-3-phosphate O-acyltransferase (ACOAAGPAT140), EC 2.3.1.51
   1-tetradecanoyl-sn-glycerol 3-phosphate + Tetradecanoyl-CoA (n-C14:0CoA) -> 1,2-ditetradecanoyl-sn-glycerol 3-phosphate + CoA  (cytosol)
   Genes: C0L91_RS02065

14. CDP-diacylglycerol synthetase (n-C14:0) (DASYN140), EC 2.7.7.41
   CTP + H+ + 1,2-ditetradecanoyl-sn-glycerol 3-phosphate -> CDP-1,2-ditetradecanoylglycerol + Diphosphate  (cytosol)
   Genes: C0L91_RS03250

15. Phosphatidylglycerol synthase (n-C14:0) (PGSA140), EC 2.7.8.5
   CDP-1,2-ditetradecanoylglycerol + Glycerol 3-phosphate -> Phosphatidylglycerophosphate (ditetradecanoyl, n-C14:0) + CMP + H+  (cytosol)
   Genes: C0L91_RS03675

16. stearoyl-1-acylglycerol-3-phosphate O-acyltransferase (ACOAAGPAT180), EC 2.3.1.51
   1-octadecanoyl-sn-glycerol 3-phosphate + Stearoyl-CoA (n-C18:0CoA) -> 1,2-dioctadecanoyl-sn-glycerol 3-phosphate + CoA  (cytosol)
   Genes: C0L91_RS02065

17. CDP-diacylglycerol synthetase (n-C18:0) (DASYN180), EC 2.7.7.41
   CTP + H+ + 1,2-dioctadecanoyl-sn-glycerol 3-phosphate -> CDP-1,2-dioctadecanoylglycerol + Diphosphate  (cytosol)
   Genes: C0L91_RS03250

18. Phosphatidylglycerol synthase (n-C18:0) (PGSA180), EC 2.7.8.5
   CDP-1,2-dioctadecanoylglycerol + Glycerol 3-phosphate -> CMP + H+ + Phosphatidylglycerophosphate (dioctadecanoyl, n-C18:0)  (cytosol)
   Genes: C0L91_RS03675

19. phosphatidylglycerol phosphate phosphatase (n-C18:0) (PGPP180), EC 3.1.3.27
   Phosphatidylglycerophosphate (dioctadecanoyl, n-C18:0) + H2O -> Phosphatidylglycerol (dioctadecanoyl, n-C18:0) + phosphate  (cytosol)

20. stearoyl-cardiolipin synthase (CLPNS180), EC 2.7.8.-
   2 Phosphatidylglycerol (dioctadecanoyl, n-C18:0) <-> cardiolipin (tetraoctadecanoyl, n-C18:0) + Glycerol  (cytosol)
   Genes: C0L91_RS05645

21. myristoyl-cardiolipin synthase (CLPNS140), EC 2.7.8.-
   2 Phosphatidylglycerol (ditetradecanoyl, n-C14:0) <-> cardiolipin (tetratetradecanoyl, n-C14:0) + Glycerol  (cytosol)
   Genes: C0L91_RS05645

22. palmitoyl-cardiolipin synthase (CLPNS160), EC 2.7.8.-
   2 Phosphatidylglycerol (dihexadecanoyl, n-C16:0) <-> cardiolipin (tetrahexadecanoyl, n-C16:0) + Glycerol  (cytosol)
   Genes: C0L91_RS05645

23. anteisopentadecanoyl-cardiolipin synthase (CLPNSAI15), EC 2.7.8.-
   2 Phosphatidylglycerol (12-methyl-tetradecanoyl, anteiso-C15) <-> cardiolipin (12-methyl-tetradecanoyl, anteiso-C15) + Glycerol  (cytosol)
   Genes: C0L91_RS05645

24. anteisoheptadecanoyl-cardiolipin synthase (CLPNSAI17), EC 2.7.8.-
   2 Phosphatidylglycerol (14-methyl-hexadecanoyl, anteiso-C17) <-> cardiolipin (14-methyl-hexadecanoyl, anteiso-C17) + Glycerol  (cytosol)
   Genes: C0L91_RS05645

25. isotetradecanoyl-cardiolipin synthase (CLPNSI14), EC 2.7.8.-
   2 Phosphatidylglycerol (12-methyltridecanoyl, iso-C14) <-> cardiolipin (12-methyl-tridecanoyl, iso-C14) + Glycerol  (cytosol)
   Genes: C0L91_RS05645

26. isopentadecanoyl-cardiolipin synthase (CLPNSI15), EC 2.7.8.-
   2 Phosphatidylglycerol (13-methyltetradecanoyl, iso-C15) <-> cardiolipin (13-methyl-tetradecanoyl, iso-C15) + Glycerol  (cytosol)
   Genes: C0L91_RS05645

27. isohexadecanoyl-cardiolipin synthase (CLPNSI16), EC 2.7.8.-
   2 Phosphatidylglycerol (14-methylpentadecanoyl, iso-C16) <-> cardiolipin (14-methyl-pentadecanoyl, iso-C16) + Glycerol  (cytosol)
   Genes: C0L91_RS05645

28. isoheptadecanoyl-cardiolipin synthase (CLPNSI17), EC 2.7.8.-
   2 Phosphatidylglycerol (15-methyl-hexadecanoyl, iso-C17) <-> cardiolipin (15-methyl-hexadecanoyl, iso-C17) + Glycerol  (cytosol)
   Genes: C0L91_RS05645

29. Phosphatidylserine syntase (n-C18:0) (PSSA180), EC 2.7.8.8
   CDP-1,2-dioctadecanoylglycerol + L-serine -> CMP + H+ + phosphatidylserine (dioctadecanoyl, n-C18:0)  (cytosol)

30. Phosphatidylserine decarboxylase (n-C18:0) (PSD180), EC 4.1.1.65
   phosphatidylserine (dioctadecanoyl, n-C18:0) + H+ -> phosphatidylethanolamine (dioctadecanoyl, n-C18:0) + CO2  (cytosol)

31. Phosphatidate phosphatase (n-C18:0) (PAPA180), EC 3.1.3.4
   H2O + 1,2-dioctadecanoyl-sn-glycerol 3-phosphate -> 1,2-Diacyl-sn-glycerol (dioctadecanoyl, n-C18:0) + phosphate  (cytosol)

32. diacylglycerol kinase (n-C18:0) (DAGK180), EC 2.7.1.107
   1,2-Diacyl-sn-glycerol (dioctadecanoyl, n-C18:0) + ATP -> ADP + H+ + 1,2-dioctadecanoyl-sn-glycerol 3-phosphate  (cytosol)
   Genes: C0L91_RS03050

33. palmitoyl-1-acylglycerol-3-phosphate O-acyltransferase (ACOAAGPAT160), EC 2.3.1.51
   1-hexadecanoyl-sn-glycerol 3-phosphate + Palmitoyl-CoA (n-C16:0CoA) -> 1,2-dihexadecanoyl-sn-glycerol 3-phosphate + CoA  (cytosol)
   Genes: C0L91_RS02065

34. CDP-diacylglycerol synthetase (n-C16:0) (DASYN160), EC 2.7.7.41
   CTP + H+ + 1,2-dihexadecanoyl-sn-glycerol 3-phosphate -> CDP-1,2-dihexadecanoylglycerol + Diphosphate  (cytosol)
   Genes: C0L91_RS03250

35. Phosphatidylglycerol synthase (n-C16:0) (PGSA160), EC 2.7.8.5
   CDP-1,2-dihexadecanoylglycerol + Glycerol 3-phosphate -> Phosphatidylglycerophosphate (dihexadecanoyl, n-C16:0) + CMP + H+  (cytosol)
   Genes: C0L91_RS03675

36. isotetradecanoyl-1-acylglycerol-3-phosphate O-acyltransferase (ACOAAGPATI14), EC 2.3.1.51
   1-isotetradecanoyl-sn-glycerol 3-phosphate (12-methyl-tridecanoyl, iso-C14) + fa1coa,Iso-C14:0 CoA Isotetradecanoyl-CoA -> 1,2-diisotetradecanoyl-sn-glycerol 3-phosphate (12-methyl-tridecanoyl, iso-C14) + CoA + H+  (cytosol)
   Genes: C0L91_RS02065

37. isotetradecanoyl-phosphatidate cytidylyltransferase (DASYNI14), EC 2.7.7.41
   CTP + H+ + 1,2-diisotetradecanoyl-sn-glycerol 3-phosphate (12-methyl-tridecanoyl, iso-C14) -> CDP-1,2-diisotetradecanoylglycerol (12-methyl-tridecanoyl, iso-C14) + Diphosphate  (cytosol)
   Genes: C0L91_RS03250

38. isotetradecanoyl-CDPdiacylglycerolsn-glycerol-3-phosphate 3-phosphatidyltransferase (PGSAI14), EC 2.7.8.5
   CDP-1,2-diisotetradecanoylglycerol (12-methyl-tridecanoyl, iso-C14) + Glycerol 3-phosphate -> Phosphatidylglycerophosphate (12-methyltridecanoyl, iso-C14) + CMP + H+  (cytosol)
   Genes: C0L91_RS03675

39. isotetradecanoyl-glycerol-3-phosphate O-acyltransferase (G3PATI14), EC 2.3.1.15
   Glycerol 3-phosphate + H+ + fa1coa,Iso-C14:0 CoA Isotetradecanoyl-CoA -> 1-isotetradecanoyl-sn-glycerol 3-phosphate (12-methyl-tridecanoyl, iso-C14) + CoA  (cytosol)
   Genes: C0L91_RS01795 and C0L91_RS02610

40. isopentadecanoyl-1-acylglycerol-3-phosphate O-acyltransferase (ACOAAGPATI15), EC 2.3.1.51
   1-isopentadecanoyl-sn-glycerol 3-phosphate (13-methyl-tetradecanoyl, iso-C15) + fa3coa,Iso-C15:0 CoA Isopentadecanoyl-CoA -> 1,2-diisopentadecanoyl-sn-glycerol 3-phosphate (13-methyl-tetradecanoyl, iso-C15) + CoA + H+  (cytosol)
   Genes: C0L91_RS02065

41. isopentadecanoyl-phosphatidate cytidylyltransferase (DASYNI15), EC 2.7.7.41
   CTP + H+ + 1,2-diisopentadecanoyl-sn-glycerol 3-phosphate (13-methyl-tetradecanoyl, iso-C15) -> CDP-1,2-diisopentadecanoylglycerol (13-methyl-tetradecanoyl, iso-C15) + Diphosphate  (cytosol)
   Genes: C0L91_RS03250

42. isopentadecanoyl-CDPdiacylglycerolsn-glycerol-3-phosphate 3-phosphatidyltransferase (PGSAI15), EC 2.7.8.5
   CDP-1,2-diisopentadecanoylglycerol (13-methyl-tetradecanoyl, iso-C15) + Glycerol 3-phosphate -> Phosphatidylglycerophosphate (13-methyltetradecanoyl, iso-C15) + CMP + H+  (cytosol)
   Genes: C0L91_RS03675

43. isopentadecanoyl-glycerol-3-phosphate O-acyltransferase (G3PATI15), EC 2.3.1.15
   Glycerol 3-phosphate + H+ + fa3coa,Iso-C15:0 CoA Isopentadecanoyl-CoA -> 1-isopentadecanoyl-sn-glycerol 3-phosphate (13-methyl-tetradecanoyl, iso-C15) + CoA  (cytosol)
   Genes: C0L91_RS02610 and C0L91_RS01795

44. isoheptadecanoyl-1-acylglycerol-3-phosphate O-acyltransferase (ACOAAGPATI17), EC 2.3.1.51
   1-isoheptadecanoyl-sn-glycerol 3-phosphate (15-methyl-hexadecanoyl, iso-C17) + fa11coa, Iso-C17:0 CoA Isoheptadecanoyl-CoA -> 1,2-diisoheptadecanoyl-sn-glycerol 3-phosphate (15-methyl-hexadecanoyl, iso-C17) + CoA  (cytosol)
   Genes: C0L91_RS02065

45. isoheptadecanoyl-phosphatidate cytidylyltransferase (DASYNI17), EC 2.7.7.41
   CTP + H+ + 1,2-diisoheptadecanoyl-sn-glycerol 3-phosphate (15-methyl-hexadecanoyl, iso-C17) -> CDP-1,2-diisoheptadecanoylglycerol (15-methyl-hexadecanoyl, iso-C17) + Diphosphate  (cytosol)
   Genes: C0L91_RS03250

46. isoheptadecanoyl-CDPdiacylglycerolsn-glycerol-3-phosphate 3-phosphatidyltransferase (PGSAI17), EC 2.7.8.5
   CDP-1,2-diisoheptadecanoylglycerol (15-methyl-hexadecanoyl, iso-C17) + Glycerol 3-phosphate -> CMP + H+ + Phosphatidylglycerophosphate (15-methyl-hexadecanoyl, iso-C17)  (cytosol)
   Genes: C0L91_RS03675

47. isoheptadecanoyl-Phosphatidylglycerophosphate phosphohydrolase (PGPPI17), EC 3.1.3.27
   Phosphatidylglycerophosphate (15-methyl-hexadecanoyl, iso-C17) + H2O -> Phosphatidylglycerol (15-methyl-hexadecanoyl, iso-C17) + phosphate  (cytosol)

48. isoheptadecanoyl-CDPdiacylglycerol-serine O-phosphatidyltransferase (PSSAI17), EC 2.7.8.8
   CDP-1,2-diisoheptadecanoylglycerol (15-methyl-hexadecanoyl, iso-C17) + L-serine -> CMP + H+ + Phosphatidylserine (15-methyl-hexadecanoyl, iso-C17)  (cytosol)

49. isoheptadecanoyl-phosphatidylserine decarboxylase (PSDI17), EC 4.1.1.65
   Phosphatidylserine (15-methyl-hexadecanoyl, iso-C17) + H+ -> Phosphatidylethanolamine (15-methyl-hexadecanoyl, iso-C17) + CO2  (cytosol)

50. isoheptadecanoyl-phosphatidic acid phosphatase (PAI17P), EC 3.1.3.4
   H2O + 1,2-diisoheptadecanoyl-sn-glycerol 3-phosphate (15-methyl-hexadecanoyl, iso-C17) -> 1,2-Diisoheptadecanoyl-sn-glycerol + phosphate  (cytosol)

51. isoheptadecanoyl-Diacylglycerol kinase (IHDGK), EC 2.7.1.107
   1,2-Diisoheptadecanoyl-sn-glycerol + ATP -> ADP + H+ + 1,2-diisoheptadecanoyl-sn-glycerol 3-phosphate (15-methyl-hexadecanoyl, iso-C17)  (cytosol)
   Genes: C0L91_RS03050

52. isoheptadecanoyl-glycerol-3-phosphate O-acyltransferase (G3PATI17), EC 2.3.1.15
   Glycerol 3-phosphate + fa11coa, Iso-C17:0 CoA Isoheptadecanoyl-CoA -> 1-isoheptadecanoyl-sn-glycerol 3-phosphate (15-methyl-hexadecanoyl, iso-C17) + CoA  (cytosol)
   Genes: C0L91_RS02610 and C0L91_RS01795

53. isohexadecanoyl-1-acylglycerol-3-phosphate O-acyltransferase (ACOAAGPATI16), EC 2.3.1.51
   1-isohexadecanoyl-sn-glycerol 3-phosphate (14-methyl-pentadecanoyl, iso-C16) + fa6coa,Iso-C16:0 CoA Isohexadecanoyl-CoA -> 1,2-diisohexadecanoyl-sn-glycerol 3-phosphate (14-methyl-pentadecanoyl, iso-C16) + CoA + H+  (cytosol)
   Genes: C0L91_RS02065

54. isohexadecanoyl-phosphatidate cytidylyltransferase (DASYNI16), EC 2.7.7.41
   CTP + H+ + 1,2-diisohexadecanoyl-sn-glycerol 3-phosphate (14-methyl-pentadecanoyl, iso-C16) -> CDP-1,2-diisohexadecanoylglycerol (14-methyl-pentadecanoyl, iso-C16) + Diphosphate  (cytosol)
   Genes: C0L91_RS03250

55. isohexadecanoyl-CDPdiacylglycerolsn-glycerol-3-phosphate 3-phosphatidyltransferase (PGSAI16), EC 2.7.8.5
   CDP-1,2-diisohexadecanoylglycerol (14-methyl-pentadecanoyl, iso-C16) + Glycerol 3-phosphate -> Phosphatidylglycerophosphate (14-methylpentadecanoyl, iso-C16) + CMP + H+  (cytosol)
   Genes: C0L91_RS03675

56. isohexadecanoyl-glycerol-3-phosphate O-acyltransferase (G3PATI16), EC 2.3.1.15
   Glycerol 3-phosphate + H+ + fa6coa,Iso-C16:0 CoA Isohexadecanoyl-CoA -> 1-isohexadecanoyl-sn-glycerol 3-phosphate (14-methyl-pentadecanoyl, iso-C16) + CoA  (cytosol)
   Genes: C0L91_RS01795 and C0L91_RS02610

57. anteisopentadecanoyl-1-acylglycerol-3-phosphate O-acyltransferase (ACOAAGPATAI15), EC 2.3.1.51
   1-anteisopentadecanoyl-sn-glycerol 3-phosphate (12-methyl-tetradecanoyl, anteiso-C15) + fa4coa,Anteiso-C15:0 CoA Anteisopentadecanoyl-CoA -> 1,2-dianteisopentadecanoyl-sn-glycerol 3-phosphate (12-methyl-tetradecanoyl, anteiso-C15) + CoA + H+  (cytosol)
   Genes: C0L91_RS02065

58. anteisopentadecanoyl-phosphatidate cytidylyltransferase (DASYNAI15), EC 2.7.7.41
   CTP + H+ + 1,2-dianteisopentadecanoyl-sn-glycerol 3-phosphate (12-methyl-tetradecanoyl, anteiso-C15) -> CDP-1,2-dianteisopentadecanoylglycerol (12-methyl-tetradecanoyl, anteiso-C15) + Diphosphate  (cytosol)
   Genes: C0L91_RS03250

59. anteisopentadecanoyl-CDPdiacylglycerolsn-glycerol-3-phosphate 3-phosphatidyltransferase (PGSAAI15), EC 2.7.8.5
   CDP-1,2-dianteisopentadecanoylglycerol (12-methyl-tetradecanoyl, anteiso-C15) + Glycerol 3-phosphate -> Phosphatidylglycerophosphate (12-methyl-tetradecanoyl, anteiso-C15) + CMP + H+  (cytosol)
   Genes: C0L91_RS03675

60. anteisopentadecanoyl-glycerol-3-phosphate O-acyltransferase (G3PATAI15), EC 2.3.1.15
   fa4coa,Anteiso-C15:0 CoA Anteisopentadecanoyl-CoA + Glycerol 3-phosphate + H+ -> 1-anteisopentadecanoyl-sn-glycerol 3-phosphate (12-methyl-tetradecanoyl, anteiso-C15) + CoA  (cytosol)
   Genes: C0L91_RS01795 and C0L91_RS02610

61. anteisoheptadecanoyl-1-acylglycerol-3-phosphate O-acyltransferase (ACOAAGPATAI17), EC 2.3.1.51
   1-anteisoheptadecanoyl-sn-glycerol 3-phosphate (14-methyl-hexadecanoyl, anteiso-C17) + fa12coa,Anteiso-C17:0 CoA Anteisoheptadecanoyl-CoA -> 1,2-dianteisoheptadecanoyl-sn-glycerol 3-phosphate (14-methyl-hexadecanoyl, anteiso-C17) + CoA  (cytosol)
   Genes: C0L91_RS02065

62. anteisoheptadecanoyl-phosphatidate cytidylyltransferase (DASYNAI17), EC 2.7.7.41
   CTP + H+ + 1,2-dianteisoheptadecanoyl-sn-glycerol 3-phosphate (14-methyl-hexadecanoyl, anteiso-C17) -> CDP-1,2-dianteisoheptadecanoylglycerol (14-methyl-hexadecanoyl, anteiso-C17) + Diphosphate  (cytosol)
   Genes: C0L91_RS03250

63. anteisoheptadecanoyl-CDPdiacylglycerolsn-glycerol-3-phosphate 3-phosphatidyltransferase (PGSAAI17), EC 2.7.8.5
   CDP-1,2-dianteisoheptadecanoylglycerol (14-methyl-hexadecanoyl, anteiso-C17) + Glycerol 3-phosphate -> CMP + H+ + Phosphatidylglycerophosphate (14-methyl-hexadecanoyl, anteiso-C17)  (cytosol)
   Genes: C0L91_RS03675

64. anteisoheptadecanoyl-Phosphatidylglycerophosphate phosphohydrolase (PGPPAI17), EC 3.1.3.27
   Phosphatidylglycerophosphate (14-methyl-hexadecanoyl, anteiso-C17) + H2O -> Phosphatidylglycerol (14-methyl-hexadecanoyl, anteiso-C17) + phosphate  (cytosol)

65. anteisoheptadecanoyl-CDPdiacylglycerol-serine O-phosphatidyltransferase (PSSAAI17), EC 2.7.8.8
   CDP-1,2-dianteisoheptadecanoylglycerol (14-methyl-hexadecanoyl, anteiso-C17) + L-serine -> CMP + H+ + Phosphatidylserine (14-methyl-hexadecanoyl, anteiso-C17)  (cytosol)

66. anteisoheptadecanoyl-phosphatidylserine decarboxylase (PSDAI17), EC 4.1.1.65
   Phosphatidylserine (14-methyl-hexadecanoyl, anteiso-C17) + H+ -> Phosphatidylethanolamine (14-methyl-hexadecanoyl, anteiso-C17) + CO2  (cytosol)

67. anteisoheptadecanoyl-phosphatidic acid phosphatase (PAAI17P), EC 3.1.3.4
   H2O + 1,2-dianteisoheptadecanoyl-sn-glycerol 3-phosphate (14-methyl-hexadecanoyl, anteiso-C17) -> 1,2-Dianteisoheptadecanoyl-sn-glycerol + phosphate  (cytosol)

68. anteisoheptadecanoyl-UDP-glucosyltransferase (monoglucosyl) (AIHDUDPMG)
   1,2-Dianteisoheptadecanoyl-sn-glycerol + UDPglucose <-> Monoglucosyl-1,2 dianteisoheptadecanoylglycerol + UDP + H+  (cytosol)

69. anteisoheptadecanoyl-UDP-glucosyltransferase (diglucosyl) (AIHDUPDG)
   Monoglucosyl-1,2 dianteisoheptadecanoylglycerol + UDPglucose <-> Diglucosyl-1,2 dianteisoheptadecanoylglycerol + H+ + UDP  (cytosol)

70. anteisoheptadecanoyl-Diacylglycerol kinase (IAHDGK), EC 2.7.1.107
   1,2-Dianteisoheptadecanoyl-sn-glycerol + ATP -> ADP + H+ + 1,2-dianteisoheptadecanoyl-sn-glycerol 3-phosphate (14-methyl-hexadecanoyl, anteiso-C17)  (cytosol)
   Genes: C0L91_RS03050

71. anteisoheptadecanoyl-glycerol-3-phosphate O-acyltransferase (G3PATAI17), EC 2.3.1.15
   fa12coa,Anteiso-C17:0 CoA Anteisoheptadecanoyl-CoA + Glycerol 3-phosphate -> 1-anteisoheptadecanoyl-sn-glycerol 3-phosphate (14-methyl-hexadecanoyl, anteiso-C17) + CoA  (cytosol)
   Genes: C0L91_RS01795 and C0L91_RS02610

72. diacylglycerol kinase (n-C12:0) (DAGK120), EC 2.7.1.107
   1,2-Diacyl-sn-glycerol (didodecanoyl, n-C12:0) + ATP -> ADP + H+ + 1,2-didodecanoyl-sn-glycerol 3-phosphate  (cytosol)
   Genes: C0L91_RS03050

73. CDP-diacylglycerol synthetase (n-C12:0) (DASYN120), EC 2.7.7.41
   CTP + H+ + 1,2-didodecanoyl-sn-glycerol 3-phosphate -> CDP-1,2-didodecanoylglycerol + Diphosphate  (cytosol)
   Genes: C0L91_RS03250

74. Phosphatidylglycerol synthase (n-C12:0) (PGSA120), EC 2.7.8.5
   CDP-1,2-didodecanoylglycerol + Glycerol 3-phosphate -> Phosphatidylglycerophosphate (didodecanoyl, n-C12:0) + CMP + H+  (cytosol)
   Genes: C0L91_RS03675

75. diacylglycerol kinase (n-C14:0) (DAGK140), EC 2.7.1.107
   1,2-Diacyl-sn-glycerol (ditetradecanoyl, n-C14:0) + ATP -> ADP + H+ + 1,2-ditetradecanoyl-sn-glycerol 3-phosphate  (cytosol)
   Genes: C0L91_RS03050

76. diacylglycerol kinase (n-C14:1) (DAGK141), EC 2.7.1.107
   1,2-Diacyl-sn-glycerol (ditetradec-7-enoyl, n-C14:1) + ATP -> ADP + H+ + 1,2-ditetradec-7-enoyl-sn-glycerol 3-phosphate  (cytosol)
   Genes: C0L91_RS03050